De Novo Triacylglycerol Biosynthesis TG(10:0/a-21:0/i-22:0) (SMP0101521, PW102561)

Organism: Mus musculus
Category: Metabolic

Summary
A triglyceride (TG, triacylglycerol, TAG, or triacylglyceride) is an ester derived from glycerol and three fatty acids. Triglycerides are the main constituents of body fat in humans and other animals, as well as vegetable fat. They are also present in the blood to enable the bidirectional transference of adipose fat and blood glucose from the liver, and are a major component of human skin oils (Wikipedia). De novo biosynthesis of triglycerides is also known as the phosphatidic acid pathway, and it is mainly associated with the liver and adipose tissue. All membrane-localized enzymes are coloured dark green in the image. First, dihydroxyacetone phosphate (or glycerone phosphate) from glycolysis is used by the cytosolic enzyme glycerol-3-phosphate dehydrogenase [NAD(+)] to synthesize sn-glycerol 3-phosphate. Second, the mitochondrial outer membrane enzyme glycerol-3-phosphate acyltransferase esterifies an acyl-group to the sn-1 position of sn-glycerol 3-phosphate to form 1-acyl-sn-glycerol 3-phosphate (lysophosphatidic acid or LPA). The next three steps are localized to the endoplasmic reticulum membrane. The enzyme 1-acyl-sn-glycerol-3-phosphate acyltransferase converts LPA into phosphatidic acid (1,2-diacyl-sn-glycerol 3-phosphate) by esterifying an acyl-group to the sn-2 position of the glycerol backbone. Next, magnesium-dependent phosphatidate phosphatase catalyzes the conversion of phosphatidic acid into diacylglycerol. Last, the enzyme diacylglycerol O-acyltransferase synthesizes triacylglycerol from diacylglycerol and a fatty acyl-CoA.

Steps
1. NADH + Dihydroxyacetone phosphate + Hydrogen Ion => NAD + Glycerol 3-phosphate; catalyst: Glycerol-3-phosphate dehydrogenase [NAD(+)], cytoplasmic (Gpd1)
2. Decanoyl-CoA + Glycerol 3-phosphate => Coenzyme A + LPA(10:0/0:0); catalyst: Glycerol-3-phosphate acyltransferase 1, mitochondrial (Gpam)
3. Transport: LPA(10:0/0:0) [Mitochondrial Outer Membrane] => LPA(10:0/0:0) [Endoplasmic Reticulum Membrane]
4. Anteisoheneicosanoyl-CoA + LPA(10:0/0:0) => Coenzyme A + PA(10:0/a-21:0); catalyst: 1-acyl-sn-glycerol-3-phosphate acyltransferase beta (Agpat2)
5. Water + PA(10:0/a-21:0) => DG(10:0/a-21:0/0:0) + Phosphate; catalyst: Phosphatidate phosphatase LPIN1 (Lpin1)
6. Isodocosanoyl-CoA + DG(10:0/a-21:0/0:0) => Coenzyme A + TG(10:0/a-21:0/i-22:0); catalyst: Diacylglycerol O-acyltransferase 1 (Dgat1)

Linked pathways
Glycolysis via Dihydroxyacetone phosphate

Proteins
Diacylglycerol O-acyltransferase 1 (Dgat1, Q9Z2A7); Glycerol-3-phosphate acyltransferase 1, mitochondrial (Gpam, Q61586); Phosphatidate phosphatase LPIN1 (Lpin1, Q91ZP3); 1-acyl-sn-glycerol-3-phosphate acyltransferase beta (Agpat2, Q8K3K7); Glycerol-3-phosphate dehydrogenase [NAD(+)], cytoplasmic (Gpd1, P13707)

Metabolites
Anteisoheneicosanoyl-CoA; Coenzyme A; DG(10:0/a-21:0/0:0); Decanoyl-CoA; Dihydroxyacetone phosphate; Glycerol 3-phosphate; Hydrogen Ion; Isodocosanoyl-CoA; LPA(10:0/0:0); NAD; NADH; PA(10:0/a-21:0); Phosphate; TG(10:0/a-21:0/i-22:0); Water